A KEGG organism pathway
Organism: Kluyvera sp. CRP (Prokaryotes > Bacteria > Enterobacteria > Kluyvera) (part 7 of 10)
Projected from a reference pathway through KEGG orthologs, so not all of it need apply to this organism.

[Further reactions]
  (3R)-3-Hydroxyoctadecanoyl-[acyl-carrier protein] <=> (2E)-Octadecenoyl-[acp]. (3R)-3-Hydroxyoctadecanoyl-[acyl-carrier protein] <=> (2E)-Octadecenoyl-[acp] + H2O (R07764, EC 2.3.1.-, 4.2.1.-). Catalysed by 3-hydroxyacyl-[acyl-carrier-protein] dehydratase: fabZ.
  (2E)-Octadecenoyl-[acp] <=> Octadecanoyl-[acyl-carrier protein]. (2E)-Octadecenoyl-[acp] + NADH + H+ <=> Octadecanoyl-[acyl-carrier protein] + NAD+ (R07765, EC 1.3.1.9). Catalysed by enoyl-[acyl-carrier protein] reductase I: fabI.
  Octanoic acid <=> [Lipoyl-carrier protein E2]-N6-octanoyl-L-lysine. ATP + Octanoic acid + Lipoyl-carrier protein E2 <=> [Lipoyl-carrier protein E2]-N6-octanoyl-L-lysine + AMP + Diphosphate (R12429, EC 6.3.1.20). Catalysed by lipoate---protein ligase: lplA (K7B04_01655).
  Retinol <=> Retinal. Retinol + NAD+ <=> Retinal + NADH + H+ (R02124, EC 1.1.1.1). Catalysed by alcohol dehydrogenase: fucO (K7B04_04795); S-(hydroxymethyl)glutathione dehydrogenase / alcohol dehydrogenase: K7B04_18085; alcohol dehydrogenase, propanol-preferring: adhP (K7B04_17365).
  CoA <=> Acyl-carrier protein. CoA + Apo-[acyl-carrier protein] <=> Adenosine 3',5'-bisphosphate + Acyl-carrier protein (R01625, EC 2.7.8.7, 2.7.8.-). Catalysed by holo-[acyl-carrier protein] synthase: acpS (K7B04_23485); enterobactin synthetase component D / holo-[acyl-carrier protein] synthase: entD (K7B04_11890); 4'-phosphopantetheinyl transferase: acpT (K7B04_13860).
  Acyl-carrier protein <=> Pantetheine 4'-phosphate. Acyl-carrier protein + H2O <=> Pantetheine 4'-phosphate + Apo-[acyl-carrier protein] (R01623, EC 3.1.4.14). Catalysed by acyl carrier protein phosphodiesterase: acpH (K7B04_10980).
  Pantetheine 4'-phosphate <=> Dephospho-CoA. Dephospho-CoA + H2O <=> Pantetheine 4'-phosphate + AMP (R03036, EC 3.6.1.9). Catalysed by nucleoside triphosphate diphosphatase: mazG (K7B04_09935).
  Acetoacetyl-CoA <=> (S)-3-Hydroxybutanoyl-CoA. (S)-3-Hydroxybutanoyl-CoA + NADP+ <=> Acetoacetyl-CoA + NADPH + H+ (R01976, EC 1.1.1.157). Catalysed by 3-hydroxybutyryl-CoA dehydrogenase: K7B04_17190.
  (S)-3-Hydroxybutanoyl-CoA <=> (R)-3-Hydroxybutanoyl-CoA (R03276, EC 5.1.2.3). Catalysed by 3-hydroxyacyl-CoA dehydrogenase / enoyl-CoA hydratase / 3-hydroxybutyryl-CoA epimerase: fadJ; 3-hydroxyacyl-CoA dehydrogenase / enoyl-CoA hydratase / 3-hydroxybutyryl-CoA epimerase / enoyl-CoA isomerase: fadB.
  Crotonoyl-CoA <=> Butanoyl-CoA. Butanoyl-CoA + NAD+ <=> Crotonoyl-CoA + NADH + H+ (R01171, EC 1.3.1.44). Catalysed by enoyl-[acyl-carrier protein] reductase / trans-2-enoyl-CoA reductase (NAD+): K7B04_04160.
  3-Oxopropanoate <=> beta-Alanine. beta-Alanine + 2-Oxoglutarate <=> 3-Oxopropanoate + L-Glutamate (R00908, EC 2.6.1.19, 2.6.1.55). Catalysed by 4-aminobutyrate aminotransferase: K7B04_06810; taurine---2-oxoglutarate transaminase: K7B04_11880.
  Propanoyl-CoA <=> Propanoyl phosphate. Propanoyl-CoA + Orthophosphate <=> Propanoyl phosphate + CoA (R00921, EC 2.3.1.8). Catalysed by phosphate acetyltransferase: pta; putative phosphotransacetylase: K7B04_14100.
  Propanoyl-CoA <=> 2-Methylacetoacetyl-CoA. Propanoyl-CoA + Acetyl-CoA <=> CoA + 2-Methylacetoacetyl-CoA (R00927, EC 2.3.1.16). Catalysed by acetyl-CoA acyltransferase: fadA, fadI.
  2,5-Dichloro-4-oxohex-2-enedioate <=> 2,5-Dichloro-carboxymethylenebut-2-en-4-olide. 2,5-Dichloro-carboxymethylenebut-2-en-4-olide + H2O <=> 2,5-Dichloro-4-oxohex-2-enedioate (R06835, EC 3.1.1.45). Catalysed by carboxymethylenebutenolidase: K7B04_03870.
  Fumarate <=> L-Aspartate. L-Aspartate <=> Fumarate + Ammonia (R00490, EC 4.3.1.1). Catalysed by aspartate ammonia-lyase: aspA (K7B04_02925).
  L-Glutamate <=> L-Glutamine. L-Glutamine + H2O <=> L-Glutamate + Ammonia (R00256, EC 3.5.1.2, 6.3.5.5). Catalysed by glutaminase: glsB (K7B04_17700); carbamoyl-phosphate synthase large subunit: carB; carbamoyl-phosphate synthase small subunit: carA.
  2-Oxoglutaramate <=> 2-Oxoglutarate. 2-Oxoglutaramate + H2O <=> 2-Oxoglutarate + Ammonia (R00269, EC 3.5.1.3). Catalysed by omega-amidase: K7B04_00285.
  L-Glutamate <=> D-Glutamate (R00260, EC 5.1.1.3). Catalysed by glutamate racemase: murI (K7B04_04285).
  2-Oxoglutarate <=> L-Glutamate. 2 L-Glutamate + NADP+ <=> L-Glutamine + 2-Oxoglutarate + NADPH + H+ (R00114, EC 1.4.1.13). Catalysed by glutamate synthase (NADPH) large chain: gltB; glutamate synthase (NADPH) small chain: gltD.
  L-Glutamate <=> (S)-1-Pyrroline-5-carboxylate. (S)-1-Pyrroline-5-carboxylate + NAD+ + 2 H2O <=> L-Glutamate + NADH + H+ (R00707, EC 1.2.1.88). Catalysed by RHH-type transcriptional regulator, proline utilization regulon repressor / proline dehydrogenase / delta 1-pyrroline-5-carboxylate dehydrogenase: putA.
  2-Hydroxy-3-oxopropanoate <=> 2-Dehydro-3-deoxy-D-glucarate. 2-Hydroxy-3-oxopropanoate + Pyruvate <=> 2-Dehydro-3-deoxy-D-glucarate (R03277, EC 4.1.2.20). Catalysed by 2-dehydro-3-deoxyglucarate aldolase: garL (K7B04_08260).
  Glyoxylate <=> Glycolate. Glycolate + NADP+ <=> Glyoxylate + NADPH + H+ (R00465, EC 1.1.1.79). Catalysed by glyoxylate/hydroxypyruvate/2-ketogluconate reductase: ghrB; glyoxylate/hydroxypyruvate reductase: ghrA.
  (4R)-4-Hydroxy-2-oxoglutarate <=> L-erythro-4-Hydroxyglutamate. L-erythro-4-Hydroxyglutamate + 2-Oxoglutarate <=> (4R)-4-Hydroxy-2-oxoglutarate + L-Glutamate (R05052, EC 2.6.1.1). Catalysed by aspartate aminotransferase: K7B04_13580.
  L-erythro-4-Hydroxyglutamate <=> L-1-Pyrroline-3-hydroxy-5-carboxylate. L-1-Pyrroline-3-hydroxy-5-carboxylate + NAD+ + 2 H2O <=> L-erythro-4-Hydroxyglutamate + NADH + H+ (R04444, EC 1.2.1.88). Catalysed by RHH-type transcriptional regulator, proline utilization regulon repressor / proline dehydrogenase / delta 1-pyrroline-5-carboxylate dehydrogenase: putA.
  L-erythro-4-Hydroxyglutamate <=> L-1-Pyrroline-3-hydroxy-5-carboxylate. L-1-Pyrroline-3-hydroxy-5-carboxylate + NADP+ + 2 H2O <=> L-erythro-4-Hydroxyglutamate + NADPH + H+ (R04445, EC 1.2.1.88). Catalysed by RHH-type transcriptional regulator, proline utilization regulon repressor / proline dehydrogenase / delta 1-pyrroline-5-carboxylate dehydrogenase: putA.
  L-erythro-4-Hydroxyglutamate <=> L-4-Hydroxyglutamate semialdehyde. L-erythro-4-Hydroxyglutamate + NADH + H+ <=> L-4-Hydroxyglutamate semialdehyde + NAD+ + H2O (R05051, EC 1.2.1.88). Catalysed by RHH-type transcriptional regulator, proline utilization regulon repressor / proline dehydrogenase / delta 1-pyrroline-5-carboxylate dehydrogenase: putA.
  Pyridoxine <=> Pyridoxine phosphate. ATP + Pyridoxine <=> ADP + Pyridoxine phosphate (R01909, EC 2.7.1.35). Catalysed by pyridoxine kinase: pdxY (K7B04_16645), pdxK (K7B04_22785).
  Glycine <=> L-2-Amino-3-oxobutanoic acid. Acetyl-CoA + Glycine <=> CoA + L-2-Amino-3-oxobutanoic acid (R00371, EC 2.3.1.29). Catalysed by glycine C-acetyltransferase: kbl (K7B04_06150).
  Glycine <=> L-Threonine. L-Threonine <=> Glycine + Acetaldehyde (R00751, EC 4.1.2.48). Catalysed by threonine aldolase: ltaE (K7B04_13230).
  L-Threonine <=> L-2-Amino-3-oxobutanoic acid. L-Threonine + NAD+ <=> L-2-Amino-3-oxobutanoic acid + NADH + H+ (R01465, EC 1.1.1.103). Catalysed by threonine 3-dehydrogenase: tdh (K7B04_06155).
  Ammonia <=> Hydroxylamine. Ammonia + NAD+ + H2O <=> Hydroxylamine + NADH + H+ (R00143, EC 1.7.99.1). Catalysed by hydroxylamine reductase: hcp (K7B04_13285).
  Ammonia <=> Carbamoyl phosphate. ATP + Ammonia + HCO3- <=> ADP + Carbamoyl phosphate + H2O (R00150, EC 2.7.2.2). Catalysed by carbamate kinase: arcC (K7B04_17575).
  Carbamoyl phosphate + Oxamate <=> Oxalureate. Carbamoyl phosphate + Oxamate <=> Orthophosphate + Oxalureate (R02937, EC 2.1.3.5). Catalysed by oxamate carbamoyltransferase: K7B04_18950.
  L-Aspartate <=> D-Aspartate (R00491, EC 5.1.1.13). Catalysed by aspartate racemase: K7B04_09365.
  Pyruvate <=> (S)-Lactate. (S)-Lactate + 2 Ferricytochrome c <=> Pyruvate + 2 Ferrocytochrome c + 2 H+ (R00196, EC 1.1.2.3). Catalysed by L-lactate dehydrogenase (cytochrome): lldD (K7B04_06210).
  Acetate <=> Acetyl adenylate. ATP + Acetate <=> Diphosphate + Acetyl adenylate (R00316, EC 6.2.1.1). Catalysed by acetyl-CoA synthetase: acs.
  Acetyl adenylate <=> Acetyl-CoA. Acetyl adenylate + CoA <=> AMP + Acetyl-CoA (R00236, EC 6.2.1.1). Catalysed by acetyl-CoA synthetase: acs.
  Methylphosphonate <=> alpha-D-Ribose 1-methylphosphonate 5-triphosphate. ATP + Methylphosphonate <=> alpha-D-Ribose 1-methylphosphonate 5-triphosphate + Adenine (R10185, EC 2.7.8.37). Catalysed by alpha-D-ribose 1-methylphosphonate 5-triphosphate synthase subunit PhnL: phnL (K7B04_03095); alpha-D-ribose 1-methylphosphonate 5-triphosphate synthase subunit PhnI: K7B04_03080; alpha-D-ribose 1-methylphosphonate 5-triphosphate synthase subunit PhnH: phnH (K7B04_03075); alpha-D-ribose 1-methylphosphonate 5-triphosphate synthase subunit PhnG: phnG (K7B04_03070).
  alpha-D-Ribose 1-methylphosphonate 5-triphosphate <=> alpha-D-Ribose 1-methylphosphonate 5-phosphate. alpha-D-Ribose 1-methylphosphonate 5-triphosphate + H2O <=> alpha-D-Ribose 1-methylphosphonate 5-phosphate + Diphosphate (R10186, EC 3.6.1.63). Catalysed by alpha-D-ribose 1-methylphosphonate 5-triphosphate diphosphatase: phnM (K7B04_03100).
  alpha-D-Ribose 1-methylphosphonate 5-phosphate <=> alpha-D-Ribose 1,2-cyclic phosphate 5-phosphate. alpha-D-Ribose 1-methylphosphonate 5-phosphate + S-Adenosyl-L-methionine + Reduced acceptor <=> alpha-D-Ribose 1,2-cyclic phosphate 5-phosphate + Methane + L-Methionine + 5'-Deoxyadenosine + Acceptor (R10204, EC 4.7.1.1). Catalysed by alpha-D-ribose 1-methylphosphonate 5-phosphate C-P lyase: phnJ (K7B04_03085).
  alpha-D-Ribose 1,2-cyclic phosphate 5-phosphate <=> D-Ribose 1,5-bisphosphate. alpha-D-Ribose 1,2-cyclic phosphate 5-phosphate + H2O <=> D-Ribose 1,5-bisphosphate (R10205, EC 3.1.4.55). Catalysed by phosphoribosyl 1,2-cyclic phosphate phosphodiesterase: phnP (K7B04_03115).
  D-Ribose 1,5-bisphosphate <=> 5-Phospho-alpha-D-ribose 1-diphosphate. D-Ribose 1,5-bisphosphate + ATP <=> 5-Phospho-alpha-D-ribose 1-diphosphate + ADP (R06836, EC 2.7.4.23). Catalysed by ribose 1,5-bisphosphokinase: phnN (K7B04_03105).
  Acetyl phosphate <=> Acetate. Acetyl phosphate + H2O <=> Acetate + Orthophosphate (R00317, EC 3.6.1.7). Catalysed by acylphosphatase: yccX (K7B04_13720).
  Pyruvate <=> Acetyl-CoA. Acetyl-CoA + Formate <=> CoA + Pyruvate (R00212, EC 2.3.1.54). Catalysed by formate C-acetyltransferase: pflB (K7B04_13455).
  Pyruvate <=> (S)-Lactate. (S)-Lactate + NAD+ <=> Pyruvate + NADH + H+ (R00703, EC 1.1.1.27). Catalysed by L-lactate dehydrogenase: K7B04_17720.
  Pyruvate <=> (R)-Lactate. (R)-Lactate + NAD+ <=> Pyruvate + NADH + H+ (R00704, EC 1.1.1.28). Catalysed by D-lactate dehydrogenase (quinone): dld (K7B04_21380); D-lactate dehydrogenase: K7B04_16330.
  Pyruvate <=> L-Cysteine. L-Cysteine + H2O <=> Hydrogen sulfide + Pyruvate + Ammonia (R00782, EC 4.4.1.1, 4.4.1.13). Catalysed by cystathionine gamma-lyase: K7B04_08905; cysteine-S-conjugate beta-lyase: metC; cysteine-S-conjugate beta-lyase: K7B04_08195, K7B04_16770.
  L-Cystine <=> Thiocysteine. L-Cystine + H2O <=> Pyruvate + Ammonia + Thiocysteine (R02408, EC 4.4.1.1, 4.4.1.13). Catalysed by cystathionine gamma-lyase: K7B04_08905; cysteine-S-conjugate beta-lyase: metC; cysteine-S-conjugate beta-lyase: K7B04_08195, K7B04_16770.
  L-Cysteate <=> 3-Sulfopyruvate. L-Cysteate + 2-Oxoglutarate <=> 3-Sulfopyruvate + L-Glutamate (R02433, EC 2.6.1.1). Catalysed by aspartate aminotransferase: K7B04_13580.
  L-Cysteate <=> Pyruvate. L-Cysteate + H2O <=> Pyruvate + HSO3- + Ammonia (R07634, EC 4.4.1.25). Catalysed by L-cysteate sulfo-lyase: K7B04_09360.
  D-Alanine <=> D-Alanyl-D-alanine. ATP + 2 D-Alanine <=> ADP + Orthophosphate + D-Alanyl-D-alanine (R01150, EC 6.3.2.4). Catalysed by D-alanine-D-alanine ligase: K7B04_00955, ddlA (K7B04_10860).
  Pyruvate <=> Mercaptopyruvate. Mercaptopyruvate + Thioredoxin <=> Hydrogen sulfide + Pyruvate + Thioredoxin disulfide (R03105, EC 2.8.1.2). Catalysed by thiosulfate/3-mercaptopyruvate sulfurtransferase: sseA (K7B04_23260).
  L-Cysteine <=> D-Cysteine (R00903, EC 5.1.1.10). Catalysed by amino-acid racemase: K7B04_09570.
  D-Cysteine <=> Pyruvate. D-Cysteine + H2O <=> Hydrogen sulfide + Ammonia + Pyruvate (R01874, EC 4.4.1.15). Catalysed by D-cysteine desulfhydrase: dcyD (K7B04_20090).
  Pyruvate <=> Acetate. Pyruvate + Ubiquinone + H2O <=> Acetate + Ubiquinol + CO2 (R03145, EC 1.2.5.1). Catalysed by pyruvate dehydrogenase (quinone): poxB (K7B04_13235).
  3-Sulfinylpyruvate <=> 3-Sulfino-L-alanine. 3-Sulfino-L-alanine + 2-Oxoglutarate <=> 3-Sulfinylpyruvate + L-Glutamate (R02619, EC 2.6.1.1). Catalysed by aspartate aminotransferase: K7B04_13580.
  L-Cysteine + [Enzyme]-cysteine <=> [Enzyme]-S-sulfanylcysteine. [Enzyme]-cysteine + L-Cysteine <=> [Enzyme]-S-sulfanylcysteine + L-Alanine (R07460, EC 2.8.1.7). Catalysed by cysteine desulfurase: iscS (K7B04_23310).
  Taurine <=> Sulfoacetaldehyde. Taurine + 2-Oxoglutarate <=> Sulfoacetaldehyde + L-Glutamate (R01684, EC 2.6.1.55). Catalysed by taurine---2-oxoglutarate transaminase: K7B04_11880.
  Sulfoacetaldehyde <=> 2-Hydroxyethanesulfonate. Sulfoacetaldehyde + NADPH + H+ <=> 2-Hydroxyethanesulfonate + NADP+ (R02600, EC 1.1.1.313). Catalysed by sulfoacetaldehyde reductase: K7B04_11875.
  Pyruvate <=> (R)-Lactate. (R)-Lactate + Quinone <=> Pyruvate + Hydroquinone (R11591, EC 1.1.5.12). Catalysed by D-lactate dehydrogenase (quinone): dld.
  Mercaptopyruvate <=> L-Cysteine. L-Cysteine + 2-Oxoglutarate <=> Mercaptopyruvate + Glutamate (R00896, EC 2.6.1.1). Catalysed by aspartate aminotransferase: K7B04_13580.
  Methylglyoxal <=> Hydroxyacetone. Methylglyoxal + NADPH + H+ <=> Hydroxyacetone + NADP+ (R02528, EC 1.1.1.-). Catalysed by NADP-dependent alcohol dehydrogenase: yqhD (K7B04_08735).
  Phosphoenolpyruvate <=> Pyruvate. Nucleoside triphosphate + Pyruvate <=> NDP + Phosphoenolpyruvate (R02320, EC 2.7.1.40). Catalysed by pyruvate kinase: pykF, pyk.
  Oxaloacetate <=> L-Aspartate. L-Aspartate + H2O + Oxygen <=> Oxaloacetate + Ammonia + Hydrogen peroxide (R00357, EC 1.4.3.16). Catalysed by L-aspartate oxidase: nadB.
  L-Threonine <=> L-Threonine O-3-phosphate. L-Threonine + ATP <=> L-Threonine O-3-phosphate + ADP (R06531, EC 2.7.1.177). Catalysed by L-threonine kinase: K7B04_09720.
  L-Threonine O-3-phosphate <=> D-1-Aminopropan-2-ol O-phosphate. L-Threonine O-3-phosphate <=> D-1-Aminopropan-2-ol O-phosphate + CO2 (R06530, EC 4.1.1.81). Catalysed by threonine-phosphate decarboxylase: cobD (K7B04_09715).
  2-Oxoglutarate <=> Succinyl-CoA. 2-Oxoglutarate + CoA + NAD+ <=> Succinyl-CoA + CO2 + NADH + H+ (R08549, EC 1.2.1.105). Catalysed by 2-oxoglutarate dehydrogenase E1 component: sucA; dihydrolipoyl dehydrogenase: lpdA; 2-oxoglutarate dehydrogenase E2 component (dihydrolipoamide succinyltransferase): odhB.
  D-Glutamate <=> D-Glutamine. D-Glutamine + H2O <=> D-Glutamate + Ammonia (R01579, EC 3.5.1.2). Catalysed by glutaminase: glsB.
  L-Glutamine <=> D-Glutamine (R00579, EC 5.1.1.10). Catalysed by amino-acid racemase: K7B04_09570.
  Succinate semialdehyde <=> 2,4-Dihydroxyhept-2-enedioate. Succinate semialdehyde + Pyruvate <=> 2,4-Dihydroxyhept-2-enedioate (R01647, EC 4.1.2.52). Catalysed by 4-hydroxy-2-oxoheptanedioate aldolase: hpaI (K7B04_10650).
  2-Hydroxy-2,4-pentadienoate <=> 2-Hydroxy-6-oxonona-2,4-diene-1,9-dioate. 2-Hydroxy-2,4-pentadienoate + Succinate <=> 2-Hydroxy-6-oxonona-2,4-diene-1,9-dioate + H2O (R02603, EC 3.7.1.14). Catalysed by 2-hydroxy-6-oxonona-2,4-dienedioate hydrolase: K7B04_18215.
  2-Methylprop-2-enoyl-CoA <=> (S)-3-Hydroxyisobutyryl-CoA. 2-Methylprop-2-enoyl-CoA + H2O <=> (S)-3-Hydroxyisobutyryl-CoA (R04224, EC 4.2.1.17). Catalysed by enoyl-CoA hydratase: K7B04_17180; 3-hydroxyacyl-CoA dehydrogenase / enoyl-CoA hydratase / 3-hydroxybutyryl-CoA epimerase: fadJ; 3-hydroxyacyl-CoA dehydrogenase / enoyl-CoA hydratase / 3-hydroxybutyryl-CoA epimerase / enoyl-CoA isomerase: fadB.
  (S)-3-Hydroxyisobutyrate <=> (S)-Methylmalonate semialdehyde. (S)-3-Hydroxyisobutyrate + NAD+ <=> (S)-Methylmalonate semialdehyde + NADH + H+ (R05066, EC 1.1.1.31). Catalysed by 3-hydroxyisobutyrate dehydrogenase: K7B04_16435.
  (9Z,12Z,15Z)-Octadecatrienoic acid <=> Phosphatidylcholine. Phosphatidylcholine + H2O <=> 1-Acyl-sn-glycero-3-phosphocholine + (9Z,12Z,15Z)-Octadecatrienoic acid (R07859, EC 3.1.1.4). Catalysed by phospholipase A1/A2: pldA (K7B04_03925).
  (9Z,12Z,15Z)-Octadecatrienoic acid <=> Phosphatidylcholine. Phosphatidylcholine + H2O <=> 2-Acyl-sn-glycero-3-phosphocholine + (9Z,12Z,15Z)-Octadecatrienoic acid (R07860, EC 3.1.1.32). Catalysed by phospholipase A1/A2: pldA.
  D-Phenylalanine <=> Phenylpyruvate. D-Phenylalanine + H2O + Quinone <=> Phenylpyruvate + Ammonia + Hydroquinone (R01374, EC 1.4.5.1). Catalysed by D-amino-acid dehydrogenase: K7B04_19265.
  2-Phenylacetamide <=> Phenylacetic acid. 2-Phenylacetamide + H2O <=> Phenylacetic acid + Ammonia (R02540, EC 3.5.1.4). Catalysed by amidase: K7B04_19215.
  Phenylacetic acid <=> Phenylacetaldehyde. Phenylacetaldehyde + NAD+ + H2O <=> Phenylacetic acid + NADH + H+ (R02536, EC 1.2.1.39). Catalysed by phenylacetaldehyde dehydrogenase: K7B04_17060.
  2,5-Dihydroxybenzoate <=> Maleylpyruvate. 2,5-Dihydroxybenzoate + Oxygen <=> Maleylpyruvate (R02656, EC 1.13.11.4). Catalysed by gentisate 1,2-dioxygenase: gtdA (K7B04_21460).
  3-Fumarylpyruvate <=> Fumarate + Pyruvate. 3-Fumarylpyruvate + H2O <=> Fumarate + Pyruvate (R01085, EC 3.7.1.20). Catalysed by fumarylpyruvate hydrolase: K7B04_21455.
  L-Phenylalanine <=> N-Acetyl-L-phenylalanine. Acetyl-CoA + L-Phenylalanine <=> CoA + N-Acetyl-L-phenylalanine (R00693, EC 2.3.1.53). Catalysed by L-phenylalanine/L-methionine N-acetyltransferase: yhhY (K7B04_06890).
  L-Phenylalanine <=> 2-Phenylacetamide. L-Phenylalanine + Oxygen <=> 2-Phenylacetamide + CO2 (R00698, EC 1.11.1.21). Catalysed by catalase-peroxidase: katG (K7B04_04380).
  4-Hydroxyphenylacetaldehyde <=> 4-Hydroxyphenylacetate. 4-Hydroxyphenylacetaldehyde + NAD+ + H2O <=> 4-Hydroxyphenylacetate + NADH + H+ (R02695, EC 1.2.1.39). Catalysed by phenylacetaldehyde dehydrogenase: K7B04_17060.
  4-Hydroxyphenylacetate <=> 3,4-Dihydroxyphenylacetate. 4-Hydroxyphenylacetate + Oxygen + NADH + H+ <=> 3,4-Dihydroxyphenylacetate + NAD+ + H2O (R02698, EC 1.14.14.9). Catalysed by 4-hydroxyphenylacetate 3-monooxygenase: hpaB (K7B04_10665); flavin reductase (NADH): K7B04_10670.
  Mandelonitrile <=> Prunasin. Prunasin + H2O <=> Mandelonitrile + D-Glucose (R02558, EC 3.2.1.21). Catalysed by beta-glucosidase: K7B04_15785, bglX (K7B04_21375).
  Prunasin <=> Amygdalin. Prunasin + D-Glucose <=> Amygdalin + H2O (R02985, EC 3.2.1.21). Catalysed by beta-glucosidase: K7B04_15785, bglX.
  Isoquercitrin <=> Rutin. Rutin + H2O <=> Isoquercitrin + beta-L-Rhamnose (R13063, EC 3.2.1.40). Catalysed by alpha-L-rhamnosidase: K7B04_23455.
  Quercetin <=> Isoquercitrin. Isoquercitrin + H2O <=> Quercetin + beta-D-Glucose (R13065, EC 3.2.1.21). Catalysed by beta-glucosidase: K7B04_15785, bglX.
  4-Coumaryl alcohol <=> p-Hydroxyphenyl lignin (R04007, EC 1.11.1.21). Catalysed by catalase-peroxidase: katG.
  Coniferyl alcohol <=> Guaiacyl lignin (R02596, EC 1.11.1.21). Catalysed by catalase-peroxidase: katG.
  Sinapyl alcohol <=> Syringyl lignin (R03919, EC 1.11.1.21). Catalysed by catalase-peroxidase: katG.
  Itaconate <=> Itaconyl-CoA. ATP + Itaconate + CoA <=> ADP + Orthophosphate + Itaconyl-CoA (R02404, EC 6.2.1.5). Catalysed by succinyl-CoA synthetase alpha subunit: sucD; succinyl-CoA synthetase beta subunit: sucC.
  Glycerone phosphate <=> Methylglyoxal. Glycerone phosphate <=> Methylglyoxal + Orthophosphate (R01016, EC 4.2.3.3). Catalysed by methylglyoxal synthase: mgsA (K7B04_13700).
  D-Ribulose 5-phosphate <=> D-Ribitol 5-phosphate. D-Ribitol 5-phosphate + NADP+ <=> D-Ribulose 5-phosphate + NADPH + H+ (R01525, EC 1.1.1.405). Catalysed by ribitol-5-phosphate 2-dehydrogenase (NADP+) / D-ribitol-5-phosphate cytidylyltransferase: K7B04_05685.
  D-Ribulose 5-phosphate <=> D-Ribulose. ATP + D-Ribulose <=> ADP + D-Ribulose 5-phosphate (R01526, EC 2.7.1.16). Catalysed by L-ribulokinase: araB (K7B04_01140).
  GTP <=> GMP. GTP + H2O <=> GMP + Diphosphate (R00426, EC 3.6.1.9). Catalysed by nucleoside triphosphate diphosphatase: mazG.
  GTP <=> Guanosine 3'-diphosphate 5'-triphosphate. ATP + GTP <=> AMP + Guanosine 3'-diphosphate 5'-triphosphate (R00429, EC 2.7.6.5). Catalysed by GTP pyrophosphokinase: relA (K7B04_09930); GTP diphosphokinase / guanosine-3',5'-bis(diphosphate) 3'-diphosphatase: spoT (K7B04_06005).
  Guanosine 3'-diphosphate 5'-triphosphate <=> Guanosine 3',5'-bis(diphosphate). Guanosine 3'-diphosphate 5'-triphosphate + H2O <=> Guanosine 3',5'-bis(diphosphate) + Orthophosphate (R03409, EC 3.6.1.11, 3.6.1.40). Catalysed by exopolyphosphatase / guanosine-5'-triphosphate,3'-diphosphate pyrophosphatase: gppA (K7B04_04115), ppx (K7B04_23090).
  Guanosine 3',5'-bis(diphosphate) <=> GDP. Guanosine 3',5'-bis(diphosphate) + H2O <=> GDP + Diphosphate (R00336, EC 3.1.7.2). Catalysed by GTP diphosphokinase / guanosine-3',5'-bis(diphosphate) 3'-diphosphatase: spoT.
  GDP <=> GTP. GTP + Pyruvate <=> GDP + Phosphoenolpyruvate (R00430, EC 2.7.1.40). Catalysed by pyruvate kinase: pykF, pyk.
  GTP <=> 3',5'-Cyclic GMP. GTP <=> 3',5'-Cyclic GMP + Diphosphate (R00434, EC 4.6.1.1). Catalysed by adenylate cyclase, class 1: cyaA (K7B04_03980).
  GMP <=> Guanosine. ATP + Guanosine <=> ADP + GMP (R01228, EC 2.7.1.73). Catalysed by inosine kinase: K7B04_11560.
  Guanine <=> GMP. GMP + Diphosphate <=> Guanine + 5-Phospho-alpha-D-ribose 1-diphosphate (R01229, EC 2.4.2.22, 2.4.2.8). Catalysed by hypoxanthine phosphoribosyltransferase: hpt (K7B04_00785), K7B04_16725; xanthine phosphoribosyltransferase: gpt (K7B04_00210).
  Xanthine <=> Xanthosine 5'-phosphate. Xanthosine 5'-phosphate + Diphosphate <=> Xanthine + 5-Phospho-alpha-D-ribose 1-diphosphate (R02142, EC 2.4.2.22, 2.4.2.8). Catalysed by hypoxanthine phosphoribosyltransferase: hpt, K7B04_16725; xanthine phosphoribosyltransferase: gpt.
  Xanthosine 5'-phosphate <=> Xanthosine. Xanthosine 5'-phosphate + H2O <=> Xanthosine + Orthophosphate (R02719, EC 3.1.3.5). Catalysed by 5'-nucleotidase: K7B04_12260; 5'/3'-nucleotidase: surE; 5'-nucleotidase / UDP-sugar diphosphatase: ushA.
  Xanthosine <=> Xanthine. Xanthosine + Orthophosphate <=> Xanthine + alpha-D-Ribose 1-phosphate (R02297, EC 2.4.2.1). Catalysed by purine-nucleoside phosphorylase: xapA; purine-nucleoside phosphorylase: deoD; purine/pyrimidine-nucleoside phosphorylase: ppnP.
  dGTP <=> dGMP. dGTP + H2O <=> dGMP + Diphosphate (R01855, EC 3.6.1.-). Catalysed by XTP/dITP diphosphohydrolase: K7B04_08985.
  dGTP <=> Deoxyguanosine. dGTP + H2O <=> Deoxyguanosine + Triphosphate (R01856, EC 3.1.5.1). Catalysed by dGTPase: dgt (K7B04_00610).
  Deoxyguanosine <=> dGMP. dGMP + H2O <=> Deoxyguanosine + Orthophosphate (R01968, EC 3.1.3.5, 3.1.3.89). Catalysed by 5'-nucleotidase: K7B04_12260; 5'/3'-nucleotidase: surE; 5'-deoxynucleotidase: yfbR (K7B04_22145); 5'-nucleotidase / UDP-sugar diphosphatase: ushA.
  Deoxyguanosine <=> Guanine. Deoxyguanosine + Orthophosphate <=> Guanine + 2-Deoxy-D-ribose 1-phosphate (R01969, EC 2.4.2.1). Catalysed by purine-nucleoside phosphorylase: xapA; purine-nucleoside phosphorylase: deoD.
  GTP <=> dGTP. GTP + Formate <=> dGTP + CO2 + H2O (R11633, EC 1.1.98.6). Catalysed by ribonucleoside-triphosphate reductase (formate): nrdD (K7B04_02335).
  Dihydrofolate <=> Folate. Dihydrofolate + NAD+ <=> Folate + NADH + H+ (R02235, EC 1.5.1.3). Catalysed by dihydrofolate reductase: folA.
  Folate <=> Tetrahydrofolate. Tetrahydrofolate + 2 NAD+ <=> Folate + 2 NADH + 2 H+ (R00937, EC 1.5.1.3). Catalysed by dihydrofolate reductase: folA.
  Tetrahydrofolate <=> 10-Formyltetrahydrofolate. 10-Formyltetrahydrofolate + H2O <=> Formate + Tetrahydrofolate (R00944, EC 3.5.1.10). Catalysed by formyltetrahydrofolate deformylase: purU (K7B04_18495).
  Folinic acid <=> 5,10-Methenyltetrahydrofolate. ATP + Folinic acid + H+ <=> ADP + Orthophosphate + 5,10-Methenyltetrahydrofolate (R02301, EC 6.3.3.2). Catalysed by 5-formyltetrahydrofolate cyclo-ligase: K7B04_09180.
  Tetrahydrofolate <=> 10-Formyltetrahydrofolate. L-Methionyl-tRNA + 10-Formyltetrahydrofolate <=> Tetrahydrofolate + N-Formylmethionyl-tRNA (R03940, EC 2.1.2.9). Catalysed by methionyl-tRNA formyltransferase: fmt (K7B04_07515).
  Tetrahydrofolate <=> 5,10-Methenyltetrahydrofolate. 5'-Phosphoribosylglycinamide + 5,10-Methenyltetrahydrofolate + H2O <=> 5'-Phosphoribosyl-N-formylglycinamide + Tetrahydrofolate (R04326, EC 2.1.2.2). Catalysed by phosphoribosylglycinamide formyltransferase 1: purN.
  Folate <=> Tetrahydrofolate. Tetrahydrofolate + 2 NADP+ <=> Folate + 2 NADPH + 2 H+ (R00940, EC 1.5.1.3). Catalysed by dihydrofolate reductase: folA.
  Dihydrofolate <=> Folate. Dihydrofolate + NADP+ <=> Folate + NADPH + H+ (R02236, EC 1.5.1.3). Catalysed by dihydrofolate reductase: folA.
  Thiosulfate <=> Sulfite. Thiosulfate + Cyanide ion <=> Sulfite + Thiocyanate (R01931, EC 2.8.1.1). Catalysed by thiosulfate/3-mercaptopyruvate sulfurtransferase: sseA; thiosulfate sulfurtransferase: glpE (K7B04_06960); thiosulfate sulfurtransferase: pspE (K7B04_16480).
  P1,P4-Bis(5'-adenosyl)tetraphosphate <=> ADP. P1,P4-Bis(5'-adenosyl)tetraphosphate + H2O <=> 2 ADP (R00125, EC 3.6.1.41). Catalysed by bis(5'-nucleosyl)-tetraphosphatase (symmetrical): apaH (K7B04_01200).
  AMP <=> Adenine. AMP + H2O <=> Adenine + D-Ribose 5-phosphate (R00182, EC 3.2.2.4). Catalysed by AMP nucleosidase: K7B04_20780; pyrimidine/purine-5'-nucleotide nucleosidase: ppnN (K7B04_09880).
  Adenosine <=> Adenine. Adenosine + Orthophosphate <=> Adenine + alpha-D-Ribose 1-phosphate (R01561, EC 2.4.2.1). Catalysed by purine-nucleoside phosphorylase: xapA; purine-nucleoside phosphorylase: deoD; purine-nucleoside/S-methyl-5'-thioadenosine phosphorylase / adenosine deaminase: pgeF; purine/pyrimidine-nucleoside phosphorylase: ppnP.
  AMP <=> Adenine. AMP + Diphosphate <=> Adenine + 5-Phospho-alpha-D-ribose 1-diphosphate (R00190, EC 2.4.2.7). Catalysed by adenine phosphoribosyltransferase: apt (K7B04_11525).
  ATP <=> AMP. ATP + H2O <=> AMP + Diphosphate (R00087, EC 3.6.1.9). Catalysed by nucleoside triphosphate diphosphatase: mazG.
  ATP <=> 3',5'-Cyclic AMP. ATP <=> 3',5'-Cyclic AMP + Diphosphate (R00089, EC 4.6.1.1). Catalysed by adenylate cyclase, class 1: cyaA.
  3',5'-Cyclic AMP <=> AMP. 3',5'-Cyclic AMP + H2O <=> AMP (R00191, EC 3.1.4.53). Catalysed by 3',5'-cyclic-AMP phosphodiesterase: cpdA (K7B04_08630).
  dATP <=> dADP. dATP + Pyruvate <=> dADP + Phosphoenolpyruvate (R01138, EC 2.7.1.40). Catalysed by pyruvate kinase: pykF, pyk.
  dADP <=> dAMP. ATP + dAMP <=> ADP + dADP (R01547, EC 2.7.4.3). Catalysed by adenylate kinase: adk.
  dAMP <=> Deoxyadenosine. dAMP + H2O <=> Deoxyadenosine + Orthophosphate (R02088, EC 3.1.3.5, 3.1.3.89). Catalysed by 5'-nucleotidase: K7B04_12260; 5'/3'-nucleotidase: surE; 5'-deoxynucleotidase: yfbR; 5'-nucleotidase / UDP-sugar diphosphatase: ushA.
  Deoxyadenosine <=> Deoxyinosine. Deoxyadenosine + H2O <=> Deoxyinosine + Ammonia (R02556, EC 3.5.4.4). Catalysed by adenosine deaminase: add.
  Deoxyadenosine <=> Adenine. Deoxyadenosine + Orthophosphate <=> Adenine + 2-Deoxy-D-ribose 1-phosphate (R02557, EC 2.4.2.1). Catalysed by purine-nucleoside phosphorylase: xapA; purine-nucleoside phosphorylase: deoD.
  ATP <=> dATP. ATP + Formate <=> dATP + CO2 + H2O (R11634, EC 1.1.98.6). Catalysed by ribonucleoside-triphosphate reductase (formate): nrdD.
  Methanesulfonic acid <=> Sulfite. Methanesulfonic acid + Reduced FMN + Oxygen <=> FMN + Sulfite + H2O + Formaldehyde (R10206, EC 1.14.14.34, 1.14.14.5). Catalysed by FMN reductase: ssuE (K7B04_13605); alkanesulfonate monooxygenase: K7B04_14015, ssuD (K7B04_15450).
  Dimethyl sulfide <=> Dimethyl sulfoxide. Dimethyl sulfide + Menaquinone + H2O <=> Dimethyl sulfoxide + Menaquinol (R09501, EC 1.8.5.3). Catalysed by anaerobic dimethyl sulfoxide reductase subunit A: dmsA (K7B04_13395); anaerobic dimethyl sulfoxide reductase subunit B: dmsB (K7B04_13400), dmsB (K7B04_17860); anaerobic dimethyl sulfoxide reductase subunit C: K7B04_13405.

Name of this pathway: Metabolic pathways - Kluyvera sp. CRP
KEGG pathway klu01100
